A KEGG organism pathway
Organism: Porphyrobacter sp. YT40 (Prokaryotes > Bacteria > Alphaproteobacteria > Porphyrobacter)
Genes are placed on KEGG's reference pathway by orthology. The organism may not use every step.

Interactions and regulation (reference wiring, genes placed by orthology):
Key: -> activation, -| inhibition, => induced expression, =| repressed expression, --- binding, -+- dissociation, ..> indirect effect, -/- lost interaction, ... state change.
UDPMurNAc(oyl-L-Ala-D-gamma-Glu-L-Lys-D-Ala-D-Ala) -| E2E27_09430 [ampR]
nagZ -| E2E27_10495 [blaI] (indirect effect)
E2E27_10495 [blaI] =| bla/E2E27_03710 [penP]
bla/E2E27_03710 [penP] -| beta-Lactam antibiotics
beta-Lactam antibiotics -| E2E27_00285 [mrcA]/E2E27_10825 [mrcA]/E2E27_14565 [mrcA]; mrdA; E2E27_15590 [ftsI]; the complex of E2E27_03560 [acrB]/E2E27_06565 [acrB]/E2E27_08055 [acrB] + E2E27_03555 [acrA]/E2E27_06570 [acrA]/E2E27_08050 [acrA] + E2E27_03100 [tolC]/E2E27_06560 [oprM]/E2E27_08135 [oprM]
beta-Lactam antibiotics -> E2E27_09955 [ampG] (indirect effect)
beta-Lactam antibiotics -> E2E27_10500 [blaR1]
E2E27_10500 [blaR1] -| E2E27_10495 [blaI]
E2E27_09955 [ampG] -> nagZ (indirect effect)
nagZ -| E2E27_09430 [ampR] (indirect effect)
E2E27_10450 [bla2] -| beta-Lactam antibiotics

Genes:
E2E27_09955: MFS transporter [K08218]
nagZ (E2E27_15775): beta-N-acetylhexosaminidase [K01207; EC 3.2.1.52]
E2E27_09430: LysR family transcriptional regulator [K17850]
E2E27_10500: hypothetical protein [K02172]
E2E27_10495: BlaI/MecI/CopY family transcriptional regulator [K02171]
bla (E2E27_00825): class A beta-lactamase [K17836; EC 3.5.2.6]
E2E27_03710: serine hydrolase [K17836; EC 3.5.2.6]
E2E27_03555: efflux RND transporter periplasmic adaptor subunit [K03585]
E2E27_06570: efflux RND transporter periplasmic adaptor subunit [K03585]
E2E27_08050: efflux RND transporter periplasmic adaptor subunit [K03585]
E2E27_03560: efflux RND transporter permease subunit [K18138]
E2E27_06565: multidrug efflux RND transporter permease subunit [K18138]
E2E27_08055: efflux RND transporter permease subunit [K18138]
E2E27_06560: efflux transporter outer membrane subunit [K18139]
E2E27_08135: efflux transporter outer membrane subunit [K18139]
E2E27_03100: TolC family outer membrane protein [K12340]
E2E27_00285: PBP1A family penicillin-binding protein [K05366; EC 2.4.99.28, 3.4.16.4]
E2E27_10825: penicillin-binding protein [K05366; EC 2.4.99.28, 3.4.16.4]
E2E27_14565: penicillin-binding protein [K05366; EC 2.4.99.28, 3.4.16.4]
mrdA (E2E27_11745): penicillin-binding protein 2 [K05515; EC 3.4.16.4]
E2E27_15590: penicillin-binding protein 2 [K03587; EC 3.4.16.4]
E2E27_10450: MBL fold metallo-hydrolase [K17837; EC 3.5.2.6]

Name of this pathway: beta-Lactam resistance - Porphyrobacter sp. YT40
KEGG pathway pot01501
Class: Human Diseases > Drug resistance: antimicrobial

Modules complete in this genome:
beta-Lactam resistance, Bla system (M00627)
